methylaspartate cycle in Alistipes shahii WAL 8301
Subsystem of Generated by homology with MetaCyc database (JunGeng/Microbiota-D3), a genome-scale metabolic model of Alistipes shahii WAL 8301. It holds 5 reactions and 6 genes.

- (S)-malate ⇌ fumarate + H2O in the system. fumarase;fumarate hydratase;fumarase C;fumarase A;fumarase B (EC 4.2.1.2), encoded by NQ492_RS09185 [WP_015547305.1]. Rhea 12463; KEGG R01082.
- ATP + hydrogencarbonate + propanoyl-CoA ⇌ ADP + (S)-methylmalonyl-CoA + H+ + phosphate in the system. propionyl-CoA carboxylase;propionyl CoA carboxylase (EC 6.4.1.3), encoded by NQ492_RS14350 [WP_015545985.1]. Rhea 23723; KEGG R01859.
- (R)-methylmalonyl-CoA ⇌ (S)-methylmalonyl-CoA in the system. methylmalonyl-CoA epimerase;DL-methylmalonyl-CoA racemase;methylmalonyl CoA epimerase (EC 5.1.99.1), encoded by mce [WP_022061034.1]. Rhea 20556; KEGG R02765.
- (R)-methylmalonyl-CoA ⇌ succinyl-CoA in the system. methylmalonyl-CoA mutase (EC 5.4.99.2), encoded by NQ492_RS03245 [WP_015547898.1] or scpA [WP_015547899.1]. Rhea 22891; KEGG R00833.
- (S)-malate + NAD+ ⇌ NADH + oxaloacetate + H+ in the system. malate dehydrogenase;malate dehydrogenase (NAD-linked);malate dehydrogenase (NAD) (EC 1.1.1.37), encoded by mdh [WP_022062254.1]. Rhea 21435; KEGG R00342.

Genes: NQ492_RS09185, NQ492_RS14350, NQ492_RS03245, scpA, mce, mdh